Fatty acid oxidation in Bacteroides ovatus SD CMC 3f
Subsystem of AGORA2 Bacteroides ovatus SD CMC 3f, a genome-scale metabolic model of Bacteroides ovatus SD CMC 3f, version 2.01. It holds 3 reactions and 9 genes.

reaction | equation | compartment | EC | gene rule | PMID
ACCOAC: Acetyl Coenzyme A Carboxylase | Acetyl-CoA + ATP + Bicarbonate → ADP + proton + Malonyl-CoA + hydrogenphosphate | cytosol | 6.4.1.2 | 702443.3.peg.1383 or (702443.3.peg.3913 and 702443.3.peg.5182) | -
MCOATA: Malonyl Coenzyme A-Acp Transacylase | acyl carrier protein + Malonyl-CoA ⇌ Coenzyme A + Malonyl-[acyl-carrier protein] | cytosol | 2.3.1.85 | 702443.3.peg.1797 | -
ACOATA: Acetyl Coenzyme A Acp Transacylase | acyl carrier protein + Acetyl-CoA ⇌ Acetyl-ACP + Coenzyme A | cytosol | 2.3.1.38 | (702443.3.peg.369 and 702443.3.peg.582) or (702443.3.peg.369 and 702443.3.peg.968) or (702443.3.peg.3713 and 702443.3.peg.3715 and 702443.3.peg.582 and 702443.3.peg.968) or (702443.3.peg.3715 and 702443.3.peg.968) | -

Genes: 702443.3.peg.1383, 702443.3.peg.3913, 702443.3.peg.5182, 702443.3.peg.369, 702443.3.peg.582, 702443.3.peg.968, 702443.3.peg.3713, 702443.3.peg.3715, 702443.3.peg.1797